One subsystem of CL_bin_2_pep (JianfengLiu1/Biohydrogen_GEMs_iMeta), a genome-scale metabolic model of an organism or community that the file does not name: 3 reactions.
The model file names no subsystems; reactions are grouped by the subsystem or pathway that their identifiers have in BiGG, VMH, KEGG or MetaCyc, so a group may be only a fragment of its pathway.

reaction | equation | compartment | EC | gene rule | PMID
FMNH2 dependent monooxygenase | Reduced FMN + O2 + Taurine → Aminoacetaldehyde + FMN C17H19N4O9P + H2O + H+ + Sulfite | cytosol | - | - | -
Aminoacetaldehyde oxidation | Aminoacetaldehyde + H2O + NAD+ ⇌ Glycine + 2 H+ + NADH | cytosol | - | - | -
Metanesulfonate reductase  NADPH2 | Methanethiol + 3 H2O + 3 NADP+ ⇌ 4 H+ + Methanesulfonate + 3 NADPH | cytosol | 1.8.2.2 | - | -

Subsystem: Sulfur metabolism